One subsystem of 342002.0 (lanl/friendlyNets), a genome-scale metabolic model of Mycobacterium arupense: 6 reactions and 5 genes.
The model file names no subsystems; reactions are grouped by the subsystem or pathway that their identifiers have in BiGG, VMH, KEGG or MetaCyc, so a group may be only a fragment of its pathway.

1. L-glutamate:coenzyme F420-0 ligase (GDP-forming), EC 6.3.2.31
   10-[(2S,3S,4R)-5-{[(1S)-1-carboxylatoethyl phosphonato]oxy}-2,3,4-trihydroxypentyl]-8-hydroxy- 2,4-dioxo-2H,3H,4H,10H-pyrimido[4,5-b]quinolin-3-ide + L-Glutamate + GTP => Coenzyme F420-1 + Phosphate + GDP + H+  (cytosol)
   Genes: WP_046190926.1

2. L-glutamate:coenzyme F420-1 ligase (GDP-forming), EC 6.3.2.34
   L-Glutamate + GTP + Coenzyme F420-1 => Coenzyme F420 + Phosphate + GDP + H+  (cytosol)
   Genes: WP_046190926.1

3. S-(hydroxymethyl)glutathione synthase, EC 4.4.1.22
   GSH + Formaldehyde <=> S-(Hydroxymethyl)glutathione  (cytosol)

4. ATP:D-fructose-6-phosphate 1-phosphotransferase, EC 2.7.1.11
   D-fructose-6-phosphate + ATP => D-fructose-1,6-bisphosphate + ADP + H+  (cytosol)
   Genes: WP_046187752.1

5. D-Fructose-1,6-bisphosphate 1-phosphohydrolase, EC 3.1.3.11
   H2O + D-fructose-1,6-bisphosphate => Phosphate + D-fructose-6-phosphate  (cytosol)
   Genes: WP_188108863.1 or WP_276037626.1

6. D-fructose-1,6-bisphosphate D-glyceraldehyde-3-phosphate-lyase (glycerone-phosphate-forming), EC 4.1.2.13
   D-fructose-1,6-bisphosphate <=> Glycerone-phosphate + Glyceraldehyde3-phosphate  (cytosol)
   Genes: WP_046190543.1

Subsystem: Methane metabolism